Lactobacillus reuteri strain 107j (Tjmoutinho/Lactobacillus): Folate biosynthesis
Organism: Limosilactobacillus reuteri
10 reactions and 7 genes.
The model file names no subsystems; reactions are grouped by the subsystem or pathway that their identifiers have in BiGG, VMH, KEGG or MetaCyc, so a group may be only a fragment of its pathway.

- Dihydroneopterin <=> Glycolaldehyde + 6-hydroxymethyl dihydropterin in the cytosol. 2-amino-4-hydroxy-6-(D-erythro-1,2,3-trihydroxypropyl)-7,8-dihydropteridine glycolaldehyde-lyase (EC 4.1.2.25), encoded by 1598_._332_._peg_._1370.
- ATP + 6-hydroxymethyl dihydropterin <=> AMP + H+ + 2-Amino-4-hydroxy-6-hydroxymethyl-7-8-dihydropteridinediphosphate in the cytosol. ATP:2-amino-4-hydroxy-6-hydroxymethyl-7,8-dihydropteridine 6'-pyrophosphotransferase (EC 2.7.6.3), encoded by 1598_._332_._peg_._1371.
- ABEE + 2-Amino-4-hydroxy-6-hydroxymethyl-7-8-dihydropteridinediphosphate => PPi + H+ + Dihydropteroate in the cytosol. 2-amino-4-hydroxy-6-hydroxymethyl-7,8-dihydropteridine-diphosphate:4-aminobenzoate 2-amino-4-hydroxydihydropteridine-6-methenyltransferase (EC 2.5.1.15), encoded by 1598_._332_._peg_._1375 or 1598_._332_._peg_._1303.
- ABEE + 6-hydroxymethyl dihydropterin <=> H2O + Dihydropteroate in the cytosol. 2-amino-4-hydroxy-6-hydroxymethyl-7,8-dihydropteridine:4-aminobenzoate 2-amino-4-hydroxydihydropteridine-6-methenyltransferase (EC 2.5.1.15), encoded by 1598_._332_._peg_._1375 or 1598_._332_._peg_._1303.
- ATP + L-Glutamate + Dihydropteroate => ADP + Phosphate + H+ + Dihydrofolate in the cytosol. 7,8-dihydropteroate:L-glutamate ligase (ADP-forming) (EC 6.3.2.12, 6.3.2.17), encoded by (1598_._332_._peg_._1373 or 1598_._332_._peg_._265) and (1598_._332_._peg_._1373 or 1598_._332_._peg_._265).
- H2O + GTP => Formamidopyrimidine nucleoside triphosphate in the cytosol. GTP 8,9-hydrolase (EC 3.5.4.16), encoded by 1598_._332_._peg_._1372.
- H2O + Formamidopyrimidine nucleoside triphosphate <=> Formate + H+ + 2,5-Diaminopyrimidine nucleoside triphosphate in the cytosol. formamidopyrimidine nucleoside triphosphate amidohydrolase (EC 3.5.4.16), encoded by 1598_._332_._peg_._1372.
- 2,5-Diaminopyrimidine nucleoside triphosphate <=> 2,5-Diamino-6-(5'-triphosphoryl-3',4'-trihydroxy-2'-oxopentyl)- amino-4-oxopyrimidine in the cytosol. 2,5-Diaminopyrimidine nucleoside triphosphate mutase (EC 3.5.4.16), encoded by 1598_._332_._peg_._1372.
- 2,5-Diamino-6-(5'-triphosphoryl-3',4'-trihydroxy-2'-oxopentyl)- amino-4-oxopyrimidine => H2O + 7,8-Dihydroneopterin 3'-triphosphate in the cytosol. 2-Amino-4-hydroxy-6-(erythro-1,2,3-trihydroxypropyl) dihydropteridine triphosphate hydrolase (EC 3.5.4.16), encoded by 1598_._332_._peg_._1372.
- ATP + L-Glutamate + Tetrahydrofolate => ADP + Phosphate + H+ + THF-L-glutamate in the cytosol. Tetrahydrofolate:L-glutamate gamma-ligase (ADP-forming) (EC 6.3.2.17), encoded by (1598_._332_._peg_._1373 or 1598_._332_._peg_._265) and (1598_._332_._peg_._1373 or 1598_._332_._peg_._265).